Metabolic pathways - Candida dubliniensis (part 7 of 8)
KEGG pathway cdu01100
Organism: Candida dubliniensis (Eukaryotes > Fungi > Ascomycetes > Pichiomycetes)
Projected from a reference pathway through KEGG orthologs, so not all of it need apply to this organism.

Further reactions:
- Androstenedione <=> 5alpha-Androstane-3,17-dione. 5alpha-Androstane-3,17-dione + NADP+ <=> Androstenedione + NADPH + H+ (R10242, EC 1.3.1.22). Catalysed by 3-oxo-5-alpha-steroid 4-dehydrogenase 3 / polyprenol reductase: DFG10.
- Estrone <=> Estradiol-17beta. Estradiol-17beta + NAD+ <=> Estrone + NADH + H+ (R02352, EC 1.1.1.62). Catalysed by 17beta-estradiol 17-dehydrogenase / very-long-chain 3-oxoacyl-CoA reductase: CD36_31530.
- Estriol <=> 16alpha-Hydroxyestrone. Estriol + NAD+ <=> 16alpha-Hydroxyestrone + NADH + H+ (R04681, EC 1.1.1.62). Catalysed by 17beta-estradiol 17-dehydrogenase / very-long-chain 3-oxoacyl-CoA reductase: CD36_31530.
- Estriol <=> 16alpha-Hydroxyestrone. Estriol + NADP+ <=> 16alpha-Hydroxyestrone + NADPH + H+ (R04682, EC 1.1.1.62). Catalysed by 17beta-estradiol 17-dehydrogenase / very-long-chain 3-oxoacyl-CoA reductase: CD36_31530.
- Estrone <=> Estradiol-17beta. Estradiol-17beta + NADP+ <=> Estrone + NADPH + H+ (R02353, EC 1.1.1.62). Catalysed by 17beta-estradiol 17-dehydrogenase / very-long-chain 3-oxoacyl-CoA reductase: CD36_31530.
- dTMP <=> dTDP. dTDP + H2O <=> dTMP + Orthophosphate (R02092, EC 3.6.1.5). Catalysed by Golgi apyrase: CD36_45750.
- dTDP <=> dTTP. dTTP + H2O <=> dTDP + Orthophosphate (R02095, EC 3.6.1.5). Catalysed by Golgi apyrase: CD36_45750.
- dTTP <=> dTMP. dTTP + H2O <=> dTMP + Diphosphate (R11323, EC 3.6.1.-). Catalysed by nucleoside triphosphate pyrophosphatase: CD36_70630.
- Thymidine <=> dTMP. dTMP + H2O <=> Thymidine + Orthophosphate (R01569, EC 3.1.3.5, 3.1.3.89). Catalysed by 5'/3'-nucleotidase: CD36_06940; 5'-deoxynucleotidase: CD36_28110.
- Biotin <=> Biotinyl-5'-AMP. ATP + Biotin <=> Diphosphate + Biotinyl-5'-AMP (R01074, EC 6.3.4.10, 6.3.4.11, 6.3.4.15, 6.3.4.9). Catalysed by biotin---protein ligase: biotin: apoprotein ligase (CD36_35420).
- Biotinyl-5'-AMP <=> Holo-[carboxylase]. Biotinyl-5'-AMP + Apo-[carboxylase] <=> AMP + Holo-[carboxylase] (R05145, EC 6.3.4.10, 6.3.4.11, 6.3.4.15, 6.3.4.9). Catalysed by biotin---protein ligase: biotin: apoprotein ligase.
- (S)-Ureidoglycolate <=> Urea. (S)-Ureidoglycolate <=> Glyoxylate + Urea (R00776, EC 4.3.2.3). Catalysed by ureidoglycolate lyase: CD36_43940.
- Urea <=> Urea-1-carboxylate. ATP + Urea + HCO3- <=> ADP + Orthophosphate + Urea-1-carboxylate (R00774, EC 6.3.4.6). Catalysed by urea carboxylase / allophanate hydrolase: CD36_04410.
- Urea-1-carboxylate <=> CO2. Urea-1-carboxylate + H2O <=> 2 CO2 + 2 Ammonia (R00005, EC 3.5.1.54). Catalysed by urea carboxylase / allophanate hydrolase: CD36_04410.
- HCO3- <=> CO2. HCO3- + H+ <=> CO2 + H2O (R10092, EC 4.2.1.1). Catalysed by carbonic anhydrase: CD36_27840, CD36_81230.
- Starch <=> alpha-D-Glucose. Starch + H2O <=> D-Glucose + Starch (R01790, EC 3.2.1.3). Catalysed by glucoamylase: CD36_81250.
- Maltose <=> D-Glucose. Maltose + H2O <=> 2 D-Glucose (R00028, EC 3.2.1.20). Catalysed by alpha-glucosidase: CD36_09690, CD36_09920.
- 4a-Hydroxytetrahydrobiopterin <=> Dihydrobiopterin. 4a-Hydroxytetrahydrobiopterin <=> Dihydrobiopterin + H2O (R04734, EC 4.2.1.96). Catalysed by 4a-hydroxytetrahydrobiopterin dehydratase: CD36_15450.
- Tetrahydrobiopterin <=> 7,8-Dihydrobiopterin. Tetrahydrobiopterin + NADP+ <=> 7,8-Dihydrobiopterin + NADPH + H+ (R11765, EC 1.5.1.3). Catalysed by dihydrofolate reductase: DFR1.
- Naringenin <=> Naringenin 7-O-beta-D-glucoside. Naringenin 7-O-beta-D-glucoside + H2O <=> Naringenin + beta-D-Glucose (R13081, EC 3.2.1.21). Catalysed by beta-glucosidase: CD36_34710.
- Tyramine <=> 4-Hydroxyphenylacetaldehyde. Tyramine + H2O + Oxygen <=> 4-Hydroxyphenylacetaldehyde + Ammonia + Hydrogen peroxide (R02382, EC 1.4.3.21). Catalysed by primary-amine oxidase: CD36_17890, CD36_21000.
- Very-long-chain acyl-CoA <=> Very-long-chain trans-2,3-dehydroacyl-CoA. Very-long-chain acyl-CoA + NADP+ <=> Very-long-chain trans-2,3-dehydroacyl-CoA + NADPH + H+ (R10828, EC 1.3.1.93). Catalysed by very-long-chain enoyl-CoA reductase: CD36_00990.
- 1,3-Diaminopropane <=> 3-Aminopropanal. 1,3-Diaminopropane + Oxygen + H2O <=> 3-Aminopropanal + Ammonia + Hydrogen peroxide (R03139, EC 1.4.3.21). Catalysed by primary-amine oxidase: CD36_17890, CD36_21000.
- (S)-4-Hydroxymandelonitrile <=> Dhurrin. Dhurrin + H2O <=> (S)-4-Hydroxymandelonitrile + beta-D-Glucose (R10035, EC 3.2.1.21). Catalysed by beta-glucosidase: CD36_34710.
- Sphinganine <=> Sphinganine 1-phosphate. ATP + Sphinganine <=> ADP + Sphinganine 1-phosphate (R02976, EC 2.7.1.91). Catalysed by sphingosine kinase: CD36_11310.
- Sphinganine 1-phosphate <=> Ethanolamine phosphate. Sphinganine 1-phosphate <=> Ethanolamine phosphate + Hexadecanal (R02464, EC 4.1.2.27). Catalysed by sphinganine-1-phosphate aldolase: CD36_83680.
- Sphinganine <=> Dihydroceramide. Dihydroceramide + H2O <=> Fatty acid + Sphinganine (R06518, EC 3.5.1.23). Catalysed by dihydroceramidase: CD36_46520.
- Dihydroceramide <=> Phytoceramide. Dihydroceramide + 2 Ferrocytochrome b5 + Oxygen + 2 H+ <=> Phytoceramide + 2 Ferricytochrome b5 + H2O (R06526, EC 1.14.18.5). Catalysed by sphinganine C4-monooxygenase: CD36_17510.
- Sphinganine <=> Sphinganine 1-phosphate. Sphinganine 1-phosphate + H2O <=> Sphinganine + Orthophosphate (R06520, EC 3.1.3.4, 3.1.3.-). Catalysed by dihydrosphingosine 1-phosphate phosphatase: CD36_01300.
- Sphinganine <=> Phytosphingosine. Sphinganine + 2 Ferrocytochrome b5 + Oxygen + 2 H+ <=> Phytosphingosine + 2 Ferricytochrome b5 + H2O (R06525, EC 1.14.18.5). Catalysed by sphinganine C4-monooxygenase: CD36_17510.
- Phytosphingosine <=> Phytoceramide. C26-CoA + Phytosphingosine <=> CoA + Phytoceramide (R06527, EC 2.3.1.297). Catalysed by very-long-chain ceramide synthase: CD36_26060, CD36_85670.
- N-Acylsphingosine <=> Sphingomyelin. Sphingomyelin + H2O <=> N-Acylsphingosine + Choline phosphate (R02541, EC 3.1.4.12). Catalysed by sphingomyelin phosphodiesterase 2: CD36_31220.
- Reduced FMN <=> Prenylated FMNH2. Dimethylallyl phosphate + Reduced FMN <=> Prenylated FMNH2 + Orthophosphate (R11225, EC 2.5.1.129). Catalysed by flavin prenyltransferase: CD36_64170.
- S-(Hydroxymethyl)glutathione <=> S-Formylglutathione. S-(Hydroxymethyl)glutathione + NAD+ <=> S-Formylglutathione + NADH + H+ (R06983, EC 1.1.1.284). Catalysed by S-(hydroxymethyl)glutathione dehydrogenase / alcohol dehydrogenase: FDH1.
- S-Formylglutathione <=> Formate. S-Formylglutathione + H2O <=> Formate + Glutathione (R00527, EC 3.1.2.12). Catalysed by S-formylglutathione hydrolase: CD36_34840.
- Dopamine <=> 3,4-Dihydroxyphenylacetaldehyde. Dopamine + H2O + Oxygen <=> 3,4-Dihydroxyphenylacetaldehyde + Ammonia + Hydrogen peroxide (R04300, EC 1.4.3.21). Catalysed by primary-amine oxidase: CD36_17890, CD36_21000.
- Dopamine <=> 3-Methoxytyramine. S-Adenosyl-L-methionine + Dopamine <=> S-Adenosyl-L-homocysteine + 3-Methoxytyramine (R04301, EC 2.1.1.6). Catalysed by catechol O-methyltransferase: CMT1 (CD36_73940).
- Homovanillate <=> 3,4-Dihydroxyphenylacetate. S-Adenosyl-L-methionine + 3,4-Dihydroxyphenylacetate <=> S-Adenosyl-L-homocysteine + Homovanillate (R03304, EC 2.1.1.6). Catalysed by catechol O-methyltransferase: CMT1.
- 5-Oxoproline <=> L-Glutamate. ATP + 5-Oxoproline + 2 H2O <=> ADP + Orthophosphate + L-Glutamate (R00251, EC 3.5.2.9). Catalysed by 5-oxoprolinase (ATP-hydrolysing): CD36_17760.
- Propanoate <=> Propanoyl-CoA. ATP + Propanoate + CoA <=> AMP + Diphosphate + Propanoyl-CoA (R00925, EC 6.2.1.1). Catalysed by acetyl-CoA synthetase: CD36_04040, CD36_24410.
- D-Tagatose 6-phosphate <=> D-Tagatose 1,6-bisphosphate. D-Tagatose 6-phosphate + ATP <=> D-Tagatose 1,6-bisphosphate + ADP (R03236, EC 2.7.1.11). Catalysed by 6-phosphofructokinase 1: CD36_54420, CD36_71630.
- D-Tagatose 6-phosphate <=> D-Tagatose 1,6-bisphosphate. CTP + D-Tagatose 6-phosphate <=> CDP + D-Tagatose 1,6-bisphosphate (R03237, EC 2.7.1.11). Catalysed by 6-phosphofructokinase 1: CD36_54420, CD36_71630.
- D-Tagatose 6-phosphate <=> D-Tagatose 1,6-bisphosphate. UTP + D-Tagatose 6-phosphate <=> UDP + D-Tagatose 1,6-bisphosphate (R03238, EC 2.7.1.11). Catalysed by 6-phosphofructokinase 1: CD36_54420, CD36_71630.
- D-Tagatose 6-phosphate <=> D-Tagatose 1,6-bisphosphate. ITP + D-Tagatose 6-phosphate <=> IDP + D-Tagatose 1,6-bisphosphate (R03239, EC 2.7.1.11). Catalysed by 6-phosphofructokinase 1: CD36_54420, CD36_71630.
- D-myo-Inositol 1,4,5-trisphosphate <=> 1D-myo-Inositol 1,4,5,6-tetrakisphosphate. ATP + D-myo-Inositol 1,4,5-trisphosphate <=> ADP + 1D-myo-Inositol 1,4,5,6-tetrakisphosphate (R05800, EC 2.7.1.151). Catalysed by inositol-polyphosphate multikinase: CD36_23810.
- 1D-myo-Inositol 1,4,5,6-tetrakisphosphate <=> 1D-myo-Inositol 1,3,4,5,6-pentakisphosphate. ATP + 1D-myo-Inositol 1,4,5,6-tetrakisphosphate <=> ADP + 1D-myo-Inositol 1,3,4,5,6-pentakisphosphate (R05801, EC 2.7.1.151). Catalysed by inositol-polyphosphate multikinase: CD36_23810.
- Glycerone <=> Glycerol. Glycerol + NADP+ <=> Glycerone + NADPH + H+ (R01039, EC 1.1.1.156). Catalysed by glycerol 2-dehydrogenase (NADP+): CD36_87250.
- 4-Aminobutyraldehyde <=> 4-Aminobutanoate. 4-Aminobutyraldehyde + NADP+ + H2O <=> 4-Aminobutanoate + NADPH + H+ (R01986, EC 1.2.1.3). Catalysed by aldehyde dehydrogenase (NAD+): CD36_00340, CD36_17740, CD36_30260, CD36_71830.
- 4-Aminobutyraldehyde <=> 4-Aminobutanoate. 4-Aminobutyraldehyde + NAD+ + H2O <=> 4-Aminobutanoate + NADH + H+ (R02549, EC 1.2.1.3). Catalysed by aldehyde dehydrogenase (NAD+): CD36_00340, CD36_17740, CD36_30260, CD36_71830.
- N-Methylputrescine <=> 1-Methylpyrrolinium. N-Methylputrescine + Oxygen + H+ <=> 1-Methylpyrrolinium + Hydrogen peroxide + Ammonia (R04027, EC 1.4.3.21). Catalysed by primary-amine oxidase: CD36_17890, CD36_21000.
- Spermidine <=> Spermine. S-Adenosylmethioninamine + Spermidine <=> 5'-Methylthioadenosine + Spermine (R02869, EC 2.5.1.22). Catalysed by spermine synthase: CD36_12370.
- Spermidine <=> Putrescine. Spermidine + Oxygen + H2O <=> Putrescine + 3-Aminopropanal + Hydrogen peroxide (R09077, EC 1.5.3.17). Catalysed by polyamine oxidase: CBP1, CD36_41930.
- 5-Hydroxy-L-tryptophan <=> 5-Hydroxy-N-formylkynurenine. 5-Hydroxy-L-tryptophan + Oxygen <=> 5-Hydroxy-N-formylkynurenine (R02702, EC 1.13.11.52). Catalysed by indoleamine 2,3-dioxygenase: CD36_51480.
- 5-Hydroxy-N-formylkynurenine <=> 5-Hydroxykynurenine. 5-Hydroxy-N-formylkynurenine + H2O <=> 5-Hydroxykynurenine + Formate (R04911, EC 3.5.1.9). Catalysed by kynurenine formamidase: CD36_13240.
- L-Adrenaline <=> L-Metanephrine. S-Adenosyl-L-methionine + L-Adrenaline <=> S-Adenosyl-L-homocysteine + L-Metanephrine (R02920, EC 2.1.1.6). Catalysed by catechol O-methyltransferase: CMT1.
- 3,4-Dihydroxymandelaldehyde <=> 3,4-Dihydroxyphenylethyleneglycol. 3,4-Dihydroxyphenylethyleneglycol + NAD+ <=> 3,4-Dihydroxymandelaldehyde + NADH + H+ (R04880, EC 1.1.1.1). Catalysed by S-(hydroxymethyl)glutathione dehydrogenase / alcohol dehydrogenase: FDH1; alcohol dehydrogenase, propanol-preferring: CD36_07850, CD36_19080, CD36_27000, CD36_54650.
- 3,4-Dihydroxyphenylethyleneglycol <=> 3-Methoxy-4-hydroxyphenylethyleneglycol. S-Adenosyl-L-methionine + 3,4-Dihydroxyphenylethyleneglycol <=> S-Adenosyl-L-homocysteine + 3-Methoxy-4-hydroxyphenylethyleneglycol (R04881, EC 2.1.1.6). Catalysed by catechol O-methyltransferase: CMT1.
- 3,4-Dihydroxymandelate <=> 3-Methoxy-4-hydroxymandelate. S-Adenosyl-L-methionine + 3,4-Dihydroxymandelate <=> S-Adenosyl-L-homocysteine + 3-Methoxy-4-hydroxymandelate (R04887, EC 2.1.1.6). Catalysed by catechol O-methyltransferase: CMT1.
- L-Noradrenaline <=> L-Normetanephrine. S-Adenosyl-L-methionine + L-Noradrenaline <=> S-Adenosyl-L-homocysteine + L-Normetanephrine (R02534, EC 2.1.1.6). Catalysed by catechol O-methyltransferase: CMT1.
- Creatinine <=> N-Methylhydantoin. Creatinine + H2O <=> N-Methylhydantoin + Ammonia (R02922, EC 3.5.4.21). Catalysed by cytosine/creatinine deaminase: FCA1.
- L-Glutamate 5-semialdehyde <=> L-Glutamate. L-Glutamate 5-semialdehyde + NAD+ + H2O <=> L-Glutamate + NADH + H+ (R00245, EC 1.2.1.88). Catalysed by 1-pyrroline-5-carboxylate dehydrogenase: CD36_54480.
- 3'-Phosphoadenylyl sulfate <=> Adenylyl sulfate. 3'-Phosphoadenylyl sulfate + H2O <=> Adenylyl sulfate + Orthophosphate (R00508, EC 3.1.3.7). Catalysed by 3'(2'), 5'-bisphosphate nucleotidase: HAL21 (CD36_61040), CD36_61120.
- 1-Alkyl-2-acylglycerol <=> 1-Alkyl-2-acylglycerophosphoethanolamine. CDP-ethanolamine + 1-Alkyl-2-acylglycerol <=> CMP + 1-Alkyl-2-acylglycerophosphoethanolamine (R06364, EC 2.7.8.1). Catalysed by ethanolaminephosphotransferase: CD36_72380.
- sn-Glycerol 3-phosphate <=> Glycerol. sn-Glycerol 3-phosphate + H2O <=> Glycerol + Orthophosphate (R00841, EC 3.1.3.21). Catalysed by glycerol-1-phosphatase: CD36_80290.
- sn-Glycerol 3-phosphate <=> Glycerone phosphate. sn-Glycerol 3-phosphate + NAD+ <=> Glycerone phosphate + NADH + H+ (R00842, EC 1.1.1.8). Catalysed by glycerol-3-phosphate dehydrogenase (NAD+): GPD1 (CD36_24300), CD36_62130.
- sn-Glycerol 3-phosphate <=> Glycerol. ATP + Glycerol <=> ADP + sn-Glycerol 3-phosphate (R00847, EC 2.7.1.30). Catalysed by glycerol kinase: CD36_30600.
- sn-Glycerol 3-phosphate <=> Glycerone phosphate. sn-Glycerol 3-phosphate + FAD <=> Glycerone phosphate + FADH2 (R00848, EC 1.1.5.3). Catalysed by glycerol-3-phosphate dehydrogenase: CD36_46220.
- 1-Acyl-sn-glycerol 3-phosphate <=> Acylglycerone phosphate. 1-Acyl-sn-glycerol 3-phosphate + NADP+ <=> Acylglycerone phosphate + NADPH + H+ (R02756, EC 1.1.1.101). Catalysed by 1-acylglycerone phosphate reductase: CD36_63750, CD36_80820, CD36_84290.
- O-Alkylglycerone phosphate <=> 1-Alkyl-sn-glycero-3-phosphate. 1-Alkyl-sn-glycero-3-phosphate + NADP+ <=> O-Alkylglycerone phosphate + NADPH + H+ (R04360, EC 1.1.1.101). Catalysed by 1-acylglycerone phosphate reductase: CD36_63750, CD36_80820, CD36_84290.
- 2-Acetyl-1-alkyl-sn-glycero-3-phosphocholine <=> 1-Organyl-2-lyso-sn-glycero-3-phosphocholine. Acetyl-CoA + 1-Organyl-2-lyso-sn-glycero-3-phosphocholine <=> CoA + 2-Acetyl-1-alkyl-sn-glycero-3-phosphocholine (R03437, EC 2.3.1.67). Catalysed by lysophospholipid acyltransferase: CD36_21750.
- 1-Organyl-2-lyso-sn-glycero-3-phosphocholine <=> 1-Radyl-2-acyl-sn-glycero-3-phosphocholine. 1-Radyl-2-acyl-sn-glycero-3-phosphocholine + H2O <=> 1-Organyl-2-lyso-sn-glycero-3-phosphocholine + Carboxylate (R07387, EC 3.1.1.4). Catalysed by TAG lipase / steryl ester hydrolase / phospholipase A2 / LPA acyltransferase: CD36_80370.
- 2-Acetyl-1-alkyl-sn-glycero-3-phosphocholine <=> 1-Organyl-2-lyso-sn-glycero-3-phosphocholine. 2-Acetyl-1-alkyl-sn-glycero-3-phosphocholine + H2O <=> 1-Organyl-2-lyso-sn-glycero-3-phosphocholine + Acetate (R04452, EC 3.1.1.47). Catalysed by platelet-activating factor acetylhydrolase IB subunit alpha: CD36_80490.
- 1,2-Diacyl-sn-glycerol <=> Triacylglycerol. Phospholipid + 1,2-Diacyl-sn-glycerol <=> Lysophospholipid + Triacylglycerol (R05333, EC 2.3.1.158). Catalysed by phospholipid:diacylglycerol acyltransferase: CD36_00820.
- 1,2-Diacyl-sn-glycerol <=> Phosphatidate. CTP + 1,2-Diacyl-sn-glycerol <=> CDP + Phosphatidate (R09944, EC 2.7.1.174). Catalysed by diacylglycerol kinase (CTP): CD36_15730.
- N-Acetyl-D-glucosamine 6-phosphate <=> D-Glucosamine 6-phosphate. N-Acetyl-D-glucosamine 6-phosphate + H2O <=> D-Glucosamine 6-phosphate + Acetate (R02059, EC 3.5.1.25). Catalysed by N-acetylglucosamine-6-phosphate deacetylase: NAG2 (CD36_65550).
- cis-4-Hydroxy-D-proline <=> 1-Pyrroline-4-hydroxy-2-carboxylate. cis-4-Hydroxy-D-proline + Oxygen <=> 1-Pyrroline-4-hydroxy-2-carboxylate + Hydrogen peroxide (R04221, EC 1.4.3.3). Catalysed by D-amino-acid oxidase: CD36_03420, CD36_43150, CD36_50460.
- 3-(Methylthio)propanoate <=> 1,2-Dihydroxy-5-(methylthio)pent-1-en-3-one. 1,2-Dihydroxy-5-(methylthio)pent-1-en-3-one + Oxygen <=> 3-(Methylthio)propanoate + Formate + CO (R07363, EC 1.13.11.53). Catalysed by 1,2-dihydroxy-3-keto-5-methylthiopentene dioxygenase: CD36_10410.
- Phytic acid <=> 1-Diphosinositol pentakisphosphate. ATP + Phytic acid <=> ADP + 1-Diphosinositol pentakisphosphate (R05799, EC 2.7.4.24). Catalysed by inositol-hexakisphosphate/diphosphoinositol-pentakisphosphate 1-kinase: CD36_50210.
- 1-Diphosinositol pentakisphosphate <=> 1D-myo-Inositol 1,5-bis(diphosphate) 2,3,4,6-tetrakisphosphate. ATP + 1-Diphosinositol pentakisphosphate <=> ADP + 1D-myo-Inositol 1,5-bis(diphosphate) 2,3,4,6-tetrakisphosphate (R10548, EC 2.7.4.21). Catalysed by inositol-hexakisphosphate 5-kinase: CD36_30620.
- Phytic acid <=> 5-PP-InsP5. ATP + Phytic acid <=> ADP + 5-PP-InsP5 (R09087, EC 2.7.4.21). Catalysed by inositol-hexakisphosphate 5-kinase: CD36_30620.
- 5-PP-InsP5 <=> 1D-myo-Inositol 1,5-bis(diphosphate) 2,3,4,6-tetrakisphosphate. ATP + 5-PP-InsP5 <=> ADP + 1D-myo-Inositol 1,5-bis(diphosphate) 2,3,4,6-tetrakisphosphate (R08964, EC 2.7.4.24). Catalysed by inositol-hexakisphosphate/diphosphoinositol-pentakisphosphate 1-kinase: CD36_50210.
- Globotriaosylceramide <=> Globoside. H2O + Globoside <=> N-Acetyl-D-galactosamine + Globotriaosylceramide (R05963, EC 3.2.1.52). Catalysed by hexosaminidase: HEX1.
- GM3 <=> GM2. GM2 + H2O <=> GM3 + N-Acetyl-D-galactosamine (R06004, EC 3.2.1.52). Catalysed by hexosaminidase: HEX1.
- Phosphatidylethanolamine <=> Phosphatidate. Phosphatidylethanolamine + H2O <=> Ethanolamine + Phosphatidate (R02051, EC 3.1.4.4). Catalysed by phospholipase D1/2: CD36_10880.
- CDP-diacylglycerol <=> Phosphatidylglycerophosphate. CDP-diacylglycerol + sn-Glycerol 3-phosphate <=> CMP + Phosphatidylglycerophosphate (R01801, EC 2.7.8.5). Catalysed by CDP-diacylglycerol---glycerol-3-phosphate 3-phosphatidyltransferase: CD36_70170.
- Phosphatidylglycerophosphate <=> Phosphatidylglycerol. Phosphatidylglycerophosphate + H2O <=> Phosphatidylglycerol + Orthophosphate (R02029, EC 3.1.3.27). Catalysed by phosphatidylglycerophosphatase: CD36_61455.
- CDP-diacylglycerol + Phosphatidylglycerol <=> Cardiolipin. Phosphatidylglycerol + CDP-diacylglycerol <=> Cardiolipin + CMP (R02030, EC 2.7.8.41). Catalysed by cardiolipin synthase (CMP-forming): CD36_00110.
- D-Glucose 6-phosphate <=> D-Glucose. ATP + D-Glucose <=> ADP + D-Glucose 6-phosphate (R00299, EC 2.7.1.1). Catalysed by hexokinase: CD36_29870, CD36_32740, CD36_33110, NAG5.
- D-Glucose 6-phosphate <=> D-Fructose 6-phosphate (R00771, EC 5.3.1.9). Catalysed by glucose-6-phosphate isomerase: CD36_31840.
- D-Glucose 6-phosphate <=> 1D-myo-Inositol 3-phosphate (R07324, EC 5.5.1.4). Catalysed by myo-inositol-1-phosphate synthase: INO1 (CD36_35120).
- D-Ornithine <=> 5-Amino-2-oxopentanoic acid. D-Ornithine + H2O + Oxygen <=> 5-Amino-2-oxopentanoic acid + Ammonia + Hydrogen peroxide (R02457, EC 1.4.3.3). Catalysed by D-amino-acid oxidase: CD36_03420, CD36_43150, CD36_50460.
- D-Ornithine <=> D-Arginine. D-Arginine + H2O <=> D-Ornithine + Urea (R02458, EC 3.5.3.10). Catalysed by guanidinobutyrase / D-arginase: CD36_61780, CD36_84150.
- Lactosylceramide sulfate <=> Gangliotriaosylceramide-II3 sulfate. Gangliotriaosylceramide-II3 sulfate + H2O <=> Lactosylceramide sulfate + N-Acetyl-D-galactosamine (R12963, EC 3.2.1.52). Catalysed by hexosaminidase: HEX1.
- Glutathione <=> Cys-Gly. Glutathione + H2O <=> Cys-Gly + L-Glutamate (R00494, EC 3.4.19.13). Catalysed by gamma-glutamyltranspeptidase / glutathione hydrolase: CD36_00480, CD36_43390.
- Cys-Gly <=> Glycine + L-Cysteine. Cys-Gly + H2O <=> L-Cysteine + Glycine (R00899, EC 3.4.13.-). Catalysed by Cys-Gly metallodipeptidase DUG1: CD36_53970.
- Glutathione <=> (5-L-Glutamyl)-L-amino acid. Glutathione + L-Amino acid <=> Cys-Gly + (5-L-Glutamyl)-L-amino acid (R01262, EC 2.3.2.2). Catalysed by gamma-glutamyltranspeptidase / glutathione hydrolase: CD36_00480, CD36_43390.
- Glutathione <=> R-S-Glutathione. RX + Glutathione <=> Halide + R-S-Glutathione (R03522, EC 2.5.1.18). Catalysed by glutathione S-transferase: CD36_19280, CD36_31940, CD36_42860, CD36_46370, CD36_83590, CD36_83610, CD36_83710, CD36_85600.
- R-S-Glutathione <=> R-S-Cysteinylglycine. R-S-Glutathione + H2O <=> R-S-Cysteinylglycine + L-Glutamate (R03916, EC 2.3.2.2). Catalysed by gamma-glutamyltranspeptidase / glutathione hydrolase: CD36_00480, CD36_43390.
- R-S-Cysteinylglycine <=> S-Substituted L-cysteine. R-S-Cysteinylglycine + H2O <=> S-Substituted L-cysteine + Glycine (R04951, EC 3.4.13.-). Catalysed by Cys-Gly metallodipeptidase DUG1: CD36_53970.
- Glutathione disulfide <=> Glutathione. 2 Glutathione + NADP+ <=> Glutathione disulfide + NADPH + H+ (R00115, EC 1.8.1.7). Catalysed by glutathione reductase (NADPH): GLR1 (CD36_50830).
- Glutathione <=> 5-Oxoproline + Cys-Gly. Glutathione <=> Cys-Gly + 5-Oxoproline (R11861, EC 4.3.2.7). Catalysed by glutathione-specific gamma-glutamylcyclotransferase: CD36_40120.
- Glutathione disulfide <=> Glutathione. 2 Glutathione + ROOH <=> Glutathione disulfide + H2O + ROH (R12578, EC 1.11.1.27). Catalysed by glutaredoxin/glutathione-dependent peroxiredoxin: CD36_72490.
- Dolichyl diphosphate <=> Dolichyl phosphate. Dolichyl diphosphate + H2O <=> Dolichyl phosphate + Orthophosphate (R01004, EC 3.6.1.43). Catalysed by dolichyldiphosphatase: CD36_02100.
- Nitroalkane <=> Nitrite. Ethylnitronate + Oxygen + Reduced FMN <=> Acetaldehyde + Nitrite + FMN + H2O (R00025, EC 1.13.12.16). Catalysed by nitronate monooxygenase: NPD1 (CD36_73440).
- P1,P3-Bis(5'-adenosyl) triphosphate <=> ADP. P1,P3-Bis(5'-adenosyl) triphosphate + H2O <=> ADP + AMP (R00187, EC 3.6.1.29). Catalysed by bis(5'-adenosyl)-triphosphatase: CD36_86130, CD36_86320.
- L-Asparagine <=> L-Aspartate. L-Asparagine + H2O <=> L-Aspartate + Ammonia (R00485, EC 3.5.1.1). Catalysed by L-asparaginase: CD36_35170.
- Formamide <=> Ammonia. Formamide + H2O <=> Formate + Ammonia (R00524, EC 3.5.1.49). Catalysed by formamidase: CD36_82040.
- L-Asparagine <=> L-Aspartate. ATP + L-Aspartate + L-Glutamine + H2O <=> AMP + Diphosphate + L-Asparagine + L-Glutamate (R00578, EC 6.3.5.4). Catalysed by asparagine synthase (glutamine-hydrolysing): CD36_23240.
- ITP <=> IDP. ITP + H2O <=> IDP + Orthophosphate (R00719, EC 3.6.1.5). Catalysed by Golgi apyrase: CD36_45750.
- IDP <=> IMP. IDP + H2O <=> IMP + Orthophosphate (R00961, EC 3.6.1.5). Catalysed by Golgi apyrase: CD36_45750.
- ITP <=> IMP. ITP + H2O <=> IMP + Diphosphate (R00720, EC 3.6.1.66). Catalysed by XTP/dITP diphosphohydrolase: CD36_53590.
- ITP <=> IDP. ATP + IDP <=> ADP + ITP (R00722, EC 2.7.4.6). Catalysed by nucleoside-diphosphate kinase: CD36_52650.
- Ethanol <=> Acetaldehyde. Ethanol + NADP+ <=> Acetaldehyde + NADPH + H+ (R00746, EC 1.1.1.2). Catalysed by alcohol dehydrogenase (NADP+): CD36_62710.
- Ethanol <=> Acetaldehyde. Ethanol + NAD+ <=> Acetaldehyde + NADH + H+ (R00754, EC 1.1.1.1). Catalysed by S-(hydroxymethyl)glutathione dehydrogenase / alcohol dehydrogenase: FDH1; alcohol dehydrogenase, propanol-preferring: CD36_07850, CD36_19080, CD36_27000, CD36_54650.
- 2-(alpha-Hydroxyethyl)thiamine diphosphate <=> Acetaldehyde. Acetaldehyde + Thiamin diphosphate <=> 2-(alpha-Hydroxyethyl)thiamine diphosphate (R00755, EC 4.1.1.1). Catalysed by pyruvate decarboxylase: CD36_41740, CaPDC11 (CD36_46050).
- Dolichyl phosphate D-mannose <=> GDP-mannose + Dolichyl phosphate. GDP-mannose + Dolichyl phosphate <=> GDP + Dolichyl phosphate D-mannose (R01009, EC 2.4.1.83). Catalysed by dolichol-phosphate mannosyltransferase: CD36_07530; dolichol phosphate-mannose biosynthesis regulatory protein: CD36_60365; dolichol-phosphate mannosyltransferase subunit 3: CD36_41810.
- D-Ribose <=> D-Ribose 5-phosphate. ATP + D-Ribose <=> ADP + D-Ribose 5-phosphate (R01051, EC 2.7.1.15). Catalysed by ribokinase: CD36_11960.
- ADP-ribose <=> D-Ribose 5-phosphate. ADP-ribose + H2O <=> AMP + D-Ribose 5-phosphate (R01054, EC 3.6.1.13, 3.6.1.-). Catalysed by ADP-ribose diphosphatase: CD36_86970.
- Nicotinamide-beta-riboside <=> Nicotinamide. Nicotinamide-beta-riboside + H2O <=> Nicotinamide + D-Ribose (R01273, EC 3.2.2.3). Catalysed by uridine nucleosidase: CD36_21700.
- 2-Oxosuccinamate <=> Oxaloacetate. 2-Oxosuccinamate + H2O <=> Oxaloacetate + Ammonia (R00348, EC 3.5.1.3). Catalysed by omega-amidase: CD36_10030.
- Acyl-[acyl-carrier protein] <=> trans-2,3-Dehydroacyl-[acyl-carrier protein]. Acyl-[acyl-carrier protein] + NADP+ <=> trans-2,3-Dehydroacyl-[acyl-carrier protein] + NADPH + H+ (R01404, EC 1.3.1.-). Catalysed by fatty acid synthase subunit beta, fungi type: FAS1; mitochondrial enoyl-[acyl-carrier protein] reductase / trans-2-enoyl-CoA reductase: CD36_11010, CD36_80180.
- 5-Methylcytosine <=> Thymine. 5-Methylcytosine + H2O <=> Thymine + Ammonia (R01411, EC 3.5.4.1). Catalysed by cytosine/creatinine deaminase: FCA1.
- D-Arabinono-1,4-lactone <=> D-Arabinose. D-Arabinose + NAD+ <=> D-Arabinono-1,4-lactone + NADH + H+ (R01574, EC 1.1.1.116, 1.1.1.117). Catalysed by D-arabinose 1-dehydrogenase: CD36_40440; D-arabinose 1-dehydrogenase: CD36_22310.
- D-Arabinono-1,4-lactone <=> D-Arabinose. D-Arabinose + NADP+ <=> D-Arabinono-1,4-lactone + NADPH + H+ (R01575, EC 1.1.1.117). Catalysed by D-arabinose 1-dehydrogenase: CD36_22310.
- D-Arabinono-1,4-lactone <=> Dehydro-D-arabinono-1,4-lactone. D-Arabinono-1,4-lactone + Oxygen <=> Dehydro-D-arabinono-1,4-lactone + Hydrogen peroxide (R02715, EC 1.1.3.37). Catalysed by D-arabinono-1,4-lactone oxidase: CD36_34940.
- D-Xylose <=> D-Xylonolactone. D-Xylose + NADP+ <=> D-Xylonolactone + NADPH + H+ (R01430, EC 1.1.1.179). Catalysed by dihydrodiol dehydrogenase / D-xylose 1-dehydrogenase (NADP): CD36_15820.
- D-Xylose <=> Xylitol. Xylitol + NADP+ <=> D-Xylose + NADPH + H+ (R01431, EC 1.1.1.307, 1.1.1.431). Catalysed by D-xylose reductase: XYRA (CD36_52690).
- D-Xylose <=> Xylitol. Xylitol + NAD+ <=> D-Xylose + NADH + H+ (R09477, EC 1.1.1.307, 1.1.1.430). Catalysed by D-xylose reductase: XYRA.
- Deoxycytidine <=> dCMP. dCMP + H2O <=> Deoxycytidine + Orthophosphate (R01664, EC 3.1.3.5, 3.1.3.89). Catalysed by 5'/3'-nucleotidase: CD36_06940; 5'-deoxynucleotidase: CD36_28110.
- Pyridoxal <=> Pyridoxine. Pyridoxine + NADP+ <=> Pyridoxal + NADPH + H+ (R01708, EC 1.1.1.65). Catalysed by pyridoxine 4-dehydrogenase: CD36_34520.
- Pyridoxal <=> Pyridoxamine. Pyridoxamine + H2O + Oxygen <=> Pyridoxal + Ammonia + Hydrogen peroxide (R01710, EC 1.4.3.5). Catalysed by pyridoxamine 5'-phosphate oxidase: CD36_29950, CD36_72830.
- Pyridoxal <=> Pyridoxine. Pyridoxine + Oxygen <=> Pyridoxal + Hydrogen peroxide (R01711, EC 1.4.3.5). Catalysed by pyridoxamine 5'-phosphate oxidase: CD36_29950, CD36_72830.
- (R)-S-Lactoylglutathione <=> (R)-Lactate. (R)-S-Lactoylglutathione + H2O <=> Glutathione + (R)-Lactate (R01736, EC 3.1.2.6). Catalysed by hydroxyacylglutathione hydrolase: CD36_23390.
- O-Acetyl-L-homoserine <=> L-Homoserine. Acetyl-CoA + L-Homoserine <=> CoA + O-Acetyl-L-homoserine (R01776, EC 2.3.1.31). Catalysed by homoserine O-acetyltransferase/O-succinyltransferase: CD36_27110.
- D-Glucosamine <=> D-Glucosamine 6-phosphate. ATP + D-Glucosamine <=> ADP + D-Glucosamine 6-phosphate (R01961, EC 2.7.1.1). Catalysed by hexokinase: CD36_29870, CD36_32740, CD36_33110, NAG5.
- O-Acetyl-L-homoserine <=> L-Homocysteine. O-Acetyl-L-homoserine + Thiosulfate + Thioredoxin + H+ <=> L-Homocysteine + Sulfite + Thioredoxin disulfide + Acetate (R02026). Catalysed by cystathionine gamma-synthase: CD36_03500.
- Imidazole-4-acetaldehyde <=> Imidazole-4-acetate. Imidazole-4-acetaldehyde + NAD+ + H2O <=> Imidazole-4-acetate + NADH + H+ (R04065, EC 1.2.1.3). Catalysed by aldehyde dehydrogenase (NAD+): CD36_00340, CD36_17740, CD36_30260, CD36_71830.
- 5alpha-Pregnane-3,20-dione <=> Progesterone. 5alpha-Pregnane-3,20-dione + NADP+ <=> Progesterone + NADPH + H+ (R02208, EC 1.3.1.22). Catalysed by 3-oxo-5-alpha-steroid 4-dehydrogenase 3 / polyprenol reductase: DFG10.
- (S)-Lactaldehyde <=> Methylglyoxal. (S)-Lactaldehyde + NADP+ <=> Methylglyoxal + NADPH + H+ (R02260, EC 1.1.1.283). Catalysed by NADPH-dependent methylglyoxal reductase: CD36_20020, CD36_21010, CD36_21020, CD36_26830, CD36_52640, CD36_63800.
- Arachidonate <=> Phosphatidylcholine. Phosphatidylcholine + H2O <=> 1-Acyl-sn-glycero-3-phosphocholine + Arachidonate (R01317, EC 3.1.1.4). Catalysed by TAG lipase / steryl ester hydrolase / phospholipase A2 / LPA acyltransferase: CD36_80370.
- Nicotinamide-beta-riboside <=> Nicotinamide. Nicotinamide-beta-riboside + Orthophosphate <=> Nicotinamide + alpha-D-Ribose 1-phosphate (R02294, EC 2.4.2.1). Catalysed by purine-nucleoside phosphorylase: CD36_83140.
- Nicotinamide-beta-riboside <=> Nicotinamide D-ribonucleotide. Nicotinamide D-ribonucleotide + H2O <=> Nicotinamide-beta-riboside + Orthophosphate (R02323, EC 3.1.3.5, 3.1.3.-). Catalysed by 5'/3'-nucleotidase: CD36_06940; IMP and pyridine-specific 5'-nucleotidase: CD36_01520; pyrimidine and pyridine-specific 5'-nucleotidase: CD36_54020.
- Nicotinamide D-ribonucleotide <=> NAD+. NAD+ + H2O <=> AMP + Nicotinamide D-ribonucleotide (R00103, EC 3.6.1.22). Catalysed by NAD+ diphosphatase: CD36_62620.
- Nicotinamide D-ribonucleotide <=> NAD+. ATP + Nicotinamide D-ribonucleotide <=> Diphosphate + NAD+ (R00137, EC 2.7.7.1, 2.7.7.18). Catalysed by nicotinamide mononucleotide adenylyltransferase: CD36_25480; nicotinamide-nucleotide adenylyltransferase: CD36_12310.
- Nicotinamide-beta-riboside <=> Nicotinamide D-ribonucleotide. ATP + Nicotinamide-beta-riboside <=> ADP + Nicotinamide D-ribonucleotide (R02324, EC 2.7.1.22). Catalysed by nicotinamide/nicotinate riboside kinase: CD36_29560.
- Deoxycytidine <=> Deoxyuridine. Deoxycytidine + H2O <=> Deoxyuridine + Ammonia (R02485, EC 3.5.4.5). Catalysed by cytidine deaminase: CD36_46330.
